A KEGG organism pathway
Organism: Acinetobacter gyllenbergii (Prokaryotes > Bacteria > other Gammaproteobacteria > Acinetobacter)
Projected from a reference pathway through KEGG orthologs, so not all of it need apply to this organism.

Reaction sequence 1:
(1) D-Fructose 6-phosphate => D-Glucosamine 6-phosphate. L-Glutamine + D-Fructose 6-phosphate <=> L-Glutamate + D-Glucosamine 6-phosphate (R00768, EC 2.6.1.16). Catalysed by glutamine---fructose-6-phosphate transaminase (isomerizing): glmS (FPL18_07385).
(2) D-Glucosamine 6-phosphate => alpha-D-Glucosamine 1-phosphate. alpha-D-Glucosamine 1-phosphate <=> D-Glucosamine 6-phosphate (R02060, EC 5.4.2.10). Catalysed by phosphoglucosamine mutase: glmM (FPL18_07855).
(3) alpha-D-Glucosamine 1-phosphate => N-Acetyl-alpha-D-glucosamine 1-phosphate. Acetyl-CoA + alpha-D-Glucosamine 1-phosphate <=> CoA + N-Acetyl-alpha-D-glucosamine 1-phosphate (R05332, EC 2.3.1.157). Catalysed by bifunctional UDP-N-acetylglucosamine pyrophosphorylase / glucosamine-1-phosphate N-acetyltransferase: glmU (FPL18_07390).
(4) N-Acetyl-alpha-D-glucosamine 1-phosphate => UDP-N-acetyl-alpha-D-glucosamine. UTP + N-Acetyl-alpha-D-glucosamine 1-phosphate <=> Diphosphate + UDP-N-acetyl-alpha-D-glucosamine (R00416, EC 2.7.7.23). Catalysed by bifunctional UDP-N-acetylglucosamine pyrophosphorylase / glucosamine-1-phosphate N-acetyltransferase: glmU.
(5) UDP-N-acetyl-alpha-D-glucosamine => UDP-N-acetyl-3-(1-carboxyvinyl)-D-glucosamine. Phosphoenolpyruvate + UDP-N-acetyl-alpha-D-glucosamine <=> UDP-N-acetyl-3-(1-carboxyvinyl)-D-glucosamine + Orthophosphate (R00660, EC 2.5.1.7). Catalysed by UDP-N-acetylglucosamine 1-carboxyvinyltransferase: murA (FPL18_03480).
(6) UDP-N-acetyl-3-(1-carboxyvinyl)-D-glucosamine => UDP-N-acetylmuramate. UDP-N-acetylmuramate + NAD+ <=> UDP-N-acetyl-3-(1-carboxyvinyl)-D-glucosamine + NADH + H+ (R03191, EC 1.3.1.98). Catalysed by UDP-N-acetylmuramate dehydrogenase: murB (FPL18_15140). Alternatively: UDP-N-acetylmuramate + NADP+ <=> UDP-N-acetyl-3-(1-carboxyvinyl)-D-glucosamine + NADPH + H+ (R03192, EC 1.3.1.98). Catalysed by UDP-N-acetylmuramate dehydrogenase: murB.

Reaction sequence 2:
(1) 1,6-Anhydro-N-acetyl-beta-muramate => N-Acetylmuramic acid 6-phosphate. ATP + 1,6-Anhydro-N-acetyl-beta-muramate + H2O <=> ADP + N-Acetylmuramic acid 6-phosphate (R12755, EC 2.7.1.170). Catalysed by anhydro-N-acetylmuramic acid kinase: FPL18_07065.
(2) N-Acetylmuramic acid 6-phosphate => N-Acetylmuramate. N-Acetylmuramic acid 6-phosphate + H2O <=> N-Acetylmuramate + Orthophosphate (R11785, EC 3.1.3.105). Catalysed by N-acetyl-D-muramate 6-phosphate phosphatase: FPL18_06700.
(3) N-Acetylmuramate => N-Acetylmuramic acid alpha-1-phosphate. N-Acetylmuramate + ATP <=> N-Acetylmuramic acid alpha-1-phosphate + ADP (R11024, EC 2.7.1.221). Catalysed by N-acetylmuramate 1-kinase: FPL18_17880.
(4) N-Acetylmuramic acid alpha-1-phosphate => UDP-N-acetylmuramate. N-Acetylmuramic acid alpha-1-phosphate + UTP <=> UDP-N-acetylmuramate + Diphosphate (R11025, EC 2.7.7.99). Catalysed by N-acetyl-alpha-D-muramate 1-phosphate uridylyltransferase: FPL18_17875.

Reaction sequence 3:
(1) UDP-glucose => UDP-glucuronate. UDP-glucose + H2O + 2 NAD+ <=> UDP-glucuronate + 2 NADH + 2 H+ (R00286, EC 1.1.1.22). Catalysed by UDPglucose 6-dehydrogenase: FPL18_06565, FPL18_10145.
(2) UDP-glucuronate <=> UDP-D-galacturonate (R01385, EC 5.1.3.6). Catalysed by UDP-glucuronate 4-epimerase: FPL18_10140.

Reaction sequence 4:
(1) UDP-N-acetyl-alpha-D-glucosamine <=> UDP-N-acetyl-D-mannosamine (R00420, EC 5.1.3.14). Catalysed by UDP-N-acetylglucosamine 2-epimerase (non-hydrolysing): FPL18_06405.
(2) UDP-N-acetyl-D-mannosamine => UDP-N-acetyl-D-mannosaminouronate. UDP-N-acetyl-D-mannosamine + 2 NAD+ + H2O <=> UDP-N-acetyl-D-mannosaminouronate + 2 NADH + 2 H+ (R03317, EC 1.1.1.336). Catalysed by UDP-N-acetyl-D-mannosaminuronic acid dehydrogenase: wecC (FPL18_06400).

Reaction sequence 5 (genes listed for only part of it):
(1) D-Ribulose 5-phosphate => D-Arabinose 5-phosphate. Reaction R01530. No gene is listed for this step.
(2) D-Arabinose 5-phosphate => 3-Deoxy-D-manno-octulosonate 8-phosphate. 3-Deoxy-D-manno-octulosonate 8-phosphate + Orthophosphate <=> Phosphoenolpyruvate + D-Arabinose 5-phosphate + H2O (R03254, EC 2.5.1.55). Catalysed by 2-dehydro-3-deoxyphosphooctonate aldolase (KDO 8-P synthase): FPL18_17360.
(3) 3-Deoxy-D-manno-octulosonate 8-phosphate => 3-Deoxy-D-manno-octulosonate. 3-Deoxy-D-manno-octulosonate 8-phosphate + H2O <=> 3-Deoxy-D-manno-octulosonate + Orthophosphate (R03350, EC 3.1.3.45). Catalysed by 3-deoxy-D-manno-octulosonate 8-phosphate phosphatase (KDO 8-P phosphatase): FPL18_13005.
(4) 3-Deoxy-D-manno-octulosonate => CMP-3-deoxy-D-manno-octulosonate. CTP + 3-Deoxy-D-manno-octulosonate <=> Diphosphate + CMP-3-deoxy-D-manno-octulosonate (R03351, EC 2.7.7.38). Catalysed by 3-deoxy-manno-octulosonate cytidylyltransferase (CMP-KDO synthetase): kdsB (FPL18_17835).

Reaction sequence 6 (genes listed for only part of it):
(1) alpha-D-Glucose => alpha-D-Glucose 6-phosphate. Reaction R01786 or R02189. No gene is listed for this step.
(2) alpha-D-Glucose 6-phosphate => D-Glucose 1-phosphate. D-Glucose 1-phosphate <=> alpha-D-Glucose 6-phosphate (R00959, EC 5.4.2.2). Catalysed by phosphomannomutase / phosphoglucomutase: FPL18_02225.
(3) D-Glucose 1-phosphate => UDP-glucose. UTP + D-Glucose 1-phosphate <=> Diphosphate + UDP-glucose (R00289, EC 2.7.7.9). Catalysed by UTP--glucose-1-phosphate uridylyltransferase: galU (FPL18_06570).

Further reactions:
* D-Mannose 6-phosphate <=> D-Mannose 1-phosphate (R01818, EC 5.4.2.8). Catalysed by phosphomannomutase: FPL18_06550; phosphomannomutase / phosphoglucomutase: FPL18_02225.
* UDP-glucose <=> UDP-alpha-D-galactose (R00291, EC 5.1.3.2). Catalysed by UDP-glucose 4-epimerase: galE (FPL18_06555), FPL18_15555.
* alpha-D-Glucose 6-phosphate <=> D-Fructose 6-phosphate (R13199, EC 5.3.1.9). Catalysed by glucose-6-phosphate isomerase: FPL18_06560.
* N-Acetyl-D-glucosamine => N-Acetyl-alpha-D-glucosamine 1-phosphate. N-Acetyl-D-glucosamine + ATP <=> N-Acetyl-alpha-D-glucosamine 1-phosphate + ADP (R08968, EC 2.7.1.162, 2.7.1.-). Catalysed by N-acetylmuramate 1-kinase: FPL18_17880.

This pathway is Biosynthesis of nucleotide sugars - Acinetobacter gyllenbergii.
KEGG pathway agyl01250
Class: Pathway map

Modules complete in this genome:
* UDP-GlcNAc biosynthesis, prokaryotes, Fru-6P => UDP-GlcNAc (M00909)
* UDP-MurNAc biosynthesis, Fru-6P => UDP-MurNAc (M00995)
* UDP-GlcA/GalA biosynthesis, UDP-Glc => UDP-GlcA => UDP-GalA (M00999)
* UDP-ManNAcA biosynthesis, UDP-GlcNAc => UDP-ManNAcA (M01014)
* UDP-MurNAc biosynthesis, anhMurNAc => UDP-MurNAc (M00996)
